One subsystem of Path2Models BMID000000140818, a genome-scale metabolic model of Bacillus cereus (strain Q1): 2 reactions and 5 genes.
The model assigns no subsystems; reactions are grouped by the KEGG pathway of their KEGG reaction, so a group may be only a fragment of its pathway. Arrows are two-way because the pipeline did not curate directions.

1. acetaldehyde:NAD+ oxidoreductase (CoA-acetylating), EC 1.2.1.10
   H(+) + NADH(2-) + acetyl-CoA(4-) ⇌ CoA + acetaldehyde + NAD(+)  (intracellular)
   Genes: BCQ_4155 or MetaCyc_GJ7M_1345_MONOMER or MetaCyc_GJ7M_2657_MONOMER or MetaCyc_GJ7M_3335_MONOMER

2. R03966, EC 5.3.2.-, 5.3.2.6
   (3E)-2-oxohex-3-enedioate ⇌ (3E)-2-oxohex-3-enedioate  (intracellular)
   Genes: BCQ_5217

Subsystem: Dioxin degradation